One subsystem of ecModel (SysBioChalmers/EnzymeConstrained_humanModels), a genome-scale metabolic model of Homo sapiens: 959 reactions and 56 genes (part 1 of 6).

- isovaleryl-CoA [mitochondria] -> isovaleryl-CoA [cytosol]. Transport of Isovaleryl Coenzyme A from Mitochondria into Cytosol, encoded by DBI.
- L-carnitine + isovaleryl-CoA -> pmet_C50CPT1 in the cytosol. Production of Isovalerylcarnitine (arm), encoded by CPT1A or CPT1B.
- 0.0057438 prot_P50416 [extracellular] + pmet_C50CPT1 [cytosol] -> CoA [cytosol] + Isovaleryl Carnitine [cytosol]. Production of Isovalerylcarnitine (No1), encoded by CPT1A.
- CoA + Isovaleryl Carnitine -> pmet_C50CPT1_REV in the cytosol. Production of Isovalerylcarnitine (reversible) (arm), encoded by CPT1A or CPT1B.
- 0.0057438 prot_P50416 [extracellular] + pmet_C50CPT1_REV [cytosol] -> L-carnitine [cytosol] + isovaleryl-CoA [cytosol]. Production of Isovalerylcarnitine (reversible) (No1), encoded by CPT1A.
- L-carnitine + (2E)-hexadecenoyl-CoA -> pmet_C161CPT12 in the cytosol. Carnitine O-Palmitoyltransferase (arm), encoded by CPT1A or CPT1B.
- 0.0057438 prot_P50416 [extracellular] + pmet_C161CPT12 [cytosol] -> CoA [cytosol] + hexadecenoylcarnitine(9) [cytosol]. Carnitine O-Palmitoyltransferase (No1), encoded by CPT1A.
- hexadecenoylcarnitine(9) [cytosol] -> hexadecenoylcarnitine(9) [mitochondria]. C161 Transport into the Mitochondria (EC 2.3.1.21), encoded by SLC25A20.
- hexadecenoylcarnitine(9) [mitochondria] -> hexadecenoylcarnitine(9) [cytosol]. C161 Transport into the Mitochondria (reversible) (EC 2.3.1.21), encoded by SLC25A20.
- CoA + hexadecenoylcarnitine(9) -> pmet_C161CPT12_REV in the cytosol. Carnitine O-Palmitoyltransferase (reversible) (arm), encoded by CPT1A or CPT1B.
- 0.0057438 prot_P50416 [extracellular] + pmet_C161CPT12_REV [cytosol] -> L-carnitine [cytosol] + (2E)-hexadecenoyl-CoA [cytosol]. Carnitine O-Palmitoyltransferase (reversible) (No1), encoded by CPT1A.
- L-carnitine + oleoyl-CoA -> pmet_C181CPT1 in the cytosol. Transport of Octadecenoyl Coenzyme A into Mitochondrial Matrix (arm), encoded by CPT1A or CPT1B.
- 0.0057438 prot_P50416 [extracellular] + pmet_C181CPT1 [cytosol] -> CoA [cytosol] + octadecenoylcarnitine(5) [cytosol]. Transport of Octadecenoyl Coenzyme A into Mitochondrial Matrix (No1), encoded by CPT1A.
- octadecenoylcarnitine(5) [cytosol] -> octadecenoylcarnitine(5) [mitochondria]. C181 Transport into the Mitochondria (EC 2.3.1.21), encoded by SLC25A20.
- octadecenoylcarnitine(5) [mitochondria] -> octadecenoylcarnitine(5) [cytosol]. C181 Transport into the Mitochondria (reversible) (EC 2.3.1.21), encoded by SLC25A20.
- CoA + octadecenoylcarnitine(5) -> pmet_C181CPT1_REV in the cytosol. Transport of Octadecenoyl Coenzyme A into Mitochondrial Matrix (reversible) (arm), encoded by CPT1A or CPT1B.
- 0.0057438 prot_P50416 [extracellular] + pmet_C181CPT1_REV [cytosol] -> L-carnitine [cytosol] + oleoyl-CoA [cytosol]. Transport of Octadecenoyl Coenzyme A into Mitochondrial Matrix (reversible) (No1), encoded by CPT1A.
- (2E)-octadecenoyl-CoA + L-carnitine -> pmet_ELAIDCPT1 in the cytosol. Carnitine O-Palmitoyltransferase (arm), encoded by CPT1A or CPT1B.
- 0.0057438 prot_P50416 [extracellular] + pmet_ELAIDCPT1 [cytosol] -> (9E)-octadecenoylcarnitine [cytosol] + CoA [cytosol]. Carnitine O-Palmitoyltransferase (No1), encoded by CPT1A.
- (9E)-octadecenoylcarnitine [cytosol] -> (9E)-octadecenoylcarnitine [mitochondria]. Transport of (9E)-Octadecenoylcarnitine, Mitochondrial (EC 2.3.1.21), encoded by SLC25A20.
- (9E)-octadecenoylcarnitine [mitochondria] -> (9E)-octadecenoylcarnitine [cytosol]. Transport of (9E)-Octadecenoylcarnitine, Mitochondrial (reversible) (EC 2.3.1.21), encoded by SLC25A20.
- (9E)-octadecenoylcarnitine + CoA -> pmet_ELAIDCPT1_REV in the cytosol. Carnitine O-Palmitoyltransferase (reversible) (arm), encoded by CPT1A or CPT1B.
- 0.0057438 prot_P50416 [extracellular] + pmet_ELAIDCPT1_REV [cytosol] -> (2E)-octadecenoyl-CoA [cytosol] + L-carnitine [cytosol]. Carnitine O-Palmitoyltransferase (reversible) (No1), encoded by CPT1A.
- (2E)-octadecenoyl-CoA [cytosol] + AMP [cytosol] + PPi [cytosol] + 0.00023148 prot_P33121 [extracellular] -> ATP [cytosol] + CoA [cytosol] + elaidate [cytosol]. Fatty-Acid- Coenzyme A Ligase (reversible) (No1), encoded by ACSL1.
- ATP [cytosol] + CoA [cytosol] + elaidate [cytosol] + 0.0095785 prot_P33121 [extracellular] -> (2E)-octadecenoyl-CoA [cytosol] + AMP [cytosol] + PPi [cytosol]. Fatty-Acid- Coenzyme A Ligase (No1), encoded by ACSL1.
- L-carnitine + linolenoyl-CoA -> pmet_LNLNCACPT1 in the cytosol. Carnitine O-Palmitoyltransferase (arm), encoded by CPT1A or CPT1B.
- 0.0057438 prot_P50416 [extracellular] + pmet_LNLNCACPT1 [cytosol] -> CoA [cytosol] + Alpha-Linolenyl Carnitine [cytosol]. Carnitine O-Palmitoyltransferase (No1), encoded by CPT1A.
- Alpha-Linolenyl Carnitine [cytosol] -> Alpha-Linolenyl Carnitine [mitochondria]. Transport into the Mitochondria (Carnitine), encoded by SLC25A20.
- Alpha-Linolenyl Carnitine [mitochondria] -> Alpha-Linolenyl Carnitine [cytosol]. Transport into the Mitochondria (Carnitine) (reversible), encoded by SLC25A20.
- CoA + Alpha-Linolenyl Carnitine -> pmet_LNLNCACPT1_REV in the cytosol. Carnitine O-Palmitoyltransferase (reversible) (arm), encoded by CPT1A or CPT1B.
- 0.0057438 prot_P50416 [extracellular] + pmet_LNLNCACPT1_REV [cytosol] -> L-carnitine [cytosol] + linolenoyl-CoA [cytosol]. Carnitine O-Palmitoyltransferase (reversible) (No1), encoded by CPT1A.
- L-carnitine + R Total 2 Coenzyme A -> pmet_RTOTAL2CRNCPT1 in the cytosol. Carnitine Fatty-Acyl Transferase (arm), encoded by CPT1A or CPT1B.
- 0.0057438 prot_P50416 [extracellular] + pmet_RTOTAL2CRNCPT1 [cytosol] -> CoA [cytosol] + R Total 2 Carnitine [cytosol]. Carnitine Fatty-Acyl Transferase (No1), encoded by CPT1A.
- R Total 2 Carnitine [cytosol] -> R Total 2 Carnitine [mitochondria]. R Group Transport into the Mitochondria (EC 1.7.14.1), encoded by SLC25A20.
- R Total 2 Carnitine [mitochondria] -> R Total 2 Carnitine [cytosol]. R Group Transport into the Mitochondria (reversible) (EC 1.7.14.1), encoded by SLC25A20.
- CoA + R Total 2 Carnitine -> pmet_RTOTAL2CRNCPT1_REV in the cytosol. Carnitine Fatty-Acyl Transferase (reversible) (arm), encoded by CPT1A or CPT1B.
- 0.0057438 prot_P50416 [extracellular] + pmet_RTOTAL2CRNCPT1_REV [cytosol] -> L-carnitine [cytosol] + R Total 2 Coenzyme A [cytosol]. Carnitine Fatty-Acyl Transferase (reversible) (No1), encoded by CPT1A.
- L-carnitine + R Total 3 Coenzyme A -> pmet_RTOTAL3CRNCPT1 in the cytosol. Carnitine Fatty-Acyl Transferase (arm), encoded by CPT1A or CPT1B.
- 0.0057438 prot_P50416 [extracellular] + pmet_RTOTAL3CRNCPT1 [cytosol] -> CoA [cytosol] + R Total 3 Carnitine [cytosol]. Carnitine Fatty-Acyl Transferase (No1), encoded by CPT1A.
- R Total 3 Carnitine [cytosol] -> R Total 3 Carnitine [mitochondria]. R Group Transport into the Mitochondria (EC 5.3.1.6), encoded by SLC25A20.
- R Total 3 Carnitine [mitochondria] -> R Total 3 Carnitine [cytosol]. R Group Transport into the Mitochondria (reversible) (EC 5.3.1.6), encoded by SLC25A20.
- CoA + R Total 3 Carnitine -> pmet_RTOTAL3CRNCPT1_REV in the cytosol. Carnitine Fatty-Acyl Transferase (reversible) (arm), encoded by CPT1A or CPT1B.
- 0.0057438 prot_P50416 [extracellular] + pmet_RTOTAL3CRNCPT1_REV [cytosol] -> L-carnitine [cytosol] + R Total 3 Coenzyme A [cytosol]. Carnitine Fatty-Acyl Transferase (reversible) (No1), encoded by CPT1A.
- L-carnitine + R Total Coenzyme A -> pmet_RTOTALCRNCPT1 in the cytosol. Carnitine Fatty-Acyl Transferase (arm), encoded by CPT1A or CPT1B.
- 0.0057438 prot_P50416 [extracellular] + pmet_RTOTALCRNCPT1 [cytosol] -> CoA [cytosol] + R Total Carnitine [cytosol]. Carnitine Fatty-Acyl Transferase (No1), encoded by CPT1A.
- R Total Carnitine [cytosol] -> R Total Carnitine [mitochondria]. R Group Transport into the Mitochondria, encoded by SLC25A20.
- R Total Carnitine [mitochondria] -> R Total Carnitine [cytosol]. R Group Transport into the Mitochondria (reversible), encoded by SLC25A20.
- CoA + R Total Carnitine -> pmet_RTOTALCRNCPT1_REV in the cytosol. Carnitine Fatty-Acyl Transferase (reversible) (arm), encoded by CPT1A or CPT1B.
- 0.0057438 prot_P50416 [extracellular] + pmet_RTOTALCRNCPT1_REV [cytosol] -> L-carnitine [cytosol] + R Total Coenzyme A [cytosol]. Carnitine Fatty-Acyl Transferase (reversible) (No1), encoded by CPT1A.
- decanoyl-CoA + L-carnitine -> pmet_C100CPT1 in the cytosol. Production of Decanoylcarnitine (arm), encoded by CPT1A or CPT1B.
- 0.0057438 prot_P50416 [extracellular] + pmet_C100CPT1 [cytosol] -> CoA [cytosol] + Decanoyl Carnitine [cytosol]. Production of Decanoylcarnitine (No1), encoded by CPT1A.
- CoA + Decanoyl Carnitine -> pmet_C100CPT1_REV in the cytosol. Production of Decanoylcarnitine (reversible) (arm), encoded by CPT1A or CPT1B.
- 0.0057438 prot_P50416 [extracellular] + pmet_C100CPT1_REV [cytosol] -> decanoyl-CoA [cytosol] + L-carnitine [cytosol]. Production of Decanoylcarnitine (reversible) (No1), encoded by CPT1A.
- L-carnitine + Sebacoyl Coenzyme A -> pmet_C10DCc in the cytosol. Production of Sebacoylcarnitine (arm), encoded by CPT1A or CPT1B.
- 0.0057438 prot_P50416 [extracellular] + pmet_C10DCc [cytosol] -> CoA [cytosol] + Sebacoyl Carnitine [cytosol]. Production of Sebacoylcarnitine (No1), encoded by CPT1A.
- Sebacoyl Carnitine [cytosol] -> Sebacoyl Carnitine [peroxisome]. Transport of Sebacoyl Carnitine into Cytosol (reversible), encoded by SLC25A20.
- Sebacoyl Carnitine [peroxisome] -> Sebacoyl Carnitine [cytosol]. Transport of Sebacoyl Carnitine into Cytosol, encoded by SLC25A20.
- CoA + Sebacoyl Carnitine -> pmet_C10DCc_REV in the cytosol. Production of Sebacoylcarnitine (reversible) (arm), encoded by CPT1A or CPT1B.
- 0.0057438 prot_P50416 [extracellular] + pmet_C10DCc_REV [cytosol] -> L-carnitine [cytosol] + Sebacoyl Coenzyme A [cytosol]. Production of Sebacoylcarnitine (reversible) (No1), encoded by CPT1A.
- L-carnitine + (S)-hydroxydecanoyl-CoA -> pmet_C10OHc in the cytosol. Production of 3-Ohdecanoylcarnitinec (arm), encoded by CPT1A or CPT1B.
- 0.0057438 prot_P50416 [extracellular] + pmet_C10OHc [cytosol] -> CoA [cytosol] + 3-Hydroxydecanoylcarnitine [cytosol]. Production of 3-Ohdecanoylcarnitinec (No1), encoded by CPT1A.
- CoA + 3-Hydroxydecanoylcarnitine -> pmet_C10OHc_REV in the cytosol. Production of 3-Ohdecanoylcarnitinec (reversible) (arm), encoded by CPT1A or CPT1B.
- 0.0057438 prot_P50416 [extracellular] + pmet_C10OHc_REV [cytosol] -> L-carnitine [cytosol] + (S)-hydroxydecanoyl-CoA [cytosol]. Production of 3-Ohdecanoylcarnitinec (reversible) (No1), encoded by CPT1A.
- (S)-hydroxydecanoyl-CoA [cytosol] -> (S)-hydroxydecanoyl-CoA [mitochondria]. Transport of (S)-3-Hydroxydecanoyl Coenzyme A from Mitochondria into the Cytosol (reversible), encoded by DBI.
- (S)-hydroxydecanoyl-CoA [mitochondria] -> (S)-hydroxydecanoyl-CoA [cytosol]. Transport of (S)-3-Hydroxydecanoyl Coenzyme A from Mitochondria into the Cytosol, encoded by DBI.
- lauroyl-CoA + L-carnitine -> pmet_C120CPT1 in the cytosol. Production of Dodecanoylcarnitine (arm), encoded by CPT1A or CPT1B.
- 0.0057438 prot_P50416 [extracellular] + pmet_C120CPT1 [cytosol] -> CoA [cytosol] + Lauroyl Carnitine [cytosol]. Production of Dodecanoylcarnitine (No1), encoded by CPT1A.
- CoA + Lauroyl Carnitine -> pmet_C120CPT1_REV in the cytosol. Production of Dodecanoylcarnitine (reversible) (arm), encoded by CPT1A or CPT1B.
- 0.0057438 prot_P50416 [extracellular] + pmet_C120CPT1_REV [cytosol] -> lauroyl-CoA [cytosol] + L-carnitine [cytosol]. Production of Dodecanoylcarnitine (reversible) (No1), encoded by CPT1A.
- L-carnitine + (S)-3-hydroxydodecanoyl-CoA -> pmet_C12OHc in the cytosol. Production of 3-Ohdodecanoylcarnitinec (arm), encoded by CPT1A or CPT1B.
- 0.0057438 prot_P50416 [extracellular] + pmet_C12OHc [cytosol] -> CoA [cytosol] + 3-Hydroxydodecanoylcarnitine [cytosol]. Production of 3-Ohdodecanoylcarnitinec (No1), encoded by CPT1A.
- CoA + 3-Hydroxydodecanoylcarnitine -> pmet_C12OHc_REV in the cytosol. Production of 3-Ohdodecanoylcarnitinec (reversible) (arm), encoded by CPT1A or CPT1B.
- 0.0057438 prot_P50416 [extracellular] + pmet_C12OHc_REV [cytosol] -> L-carnitine [cytosol] + (S)-3-hydroxydodecanoyl-CoA [cytosol]. Production of 3-Ohdodecanoylcarnitinec (reversible) (No1), encoded by CPT1A.
- (S)-3-hydroxydodecanoyl-CoA [cytosol] -> (S)-3-hydroxydodecanoyl-CoA [mitochondria]. Transport of (S)-3-Hydroxydodecanoyl Coenzyme A from Mitochondria into the Cytosol (reversible), encoded by DBI.
- (S)-3-hydroxydodecanoyl-CoA [mitochondria] -> (S)-3-hydroxydodecanoyl-CoA [cytosol]. Transport of (S)-3-Hydroxydodecanoyl Coenzyme A from Mitochondria into the Cytosol, encoded by DBI.
- L-carnitine + myristoyl-CoA -> pmet_C140CPT1 in the cytosol. Production of Myristoylcarnitine (arm), encoded by CPT1A or CPT1B.
- 0.0057438 prot_P50416 [extracellular] + pmet_C140CPT1 [cytosol] -> CoA [cytosol] + tetradecenoylcarnitine(5) [cytosol]. Production of Myristoylcarnitine (No1), encoded by CPT1A.
- tetradecenoylcarnitine(5) [cytosol] -> tetradecenoylcarnitine(5) [mitochondria]. Transport into the Mitochondria (Carnitine) (EC 2.7.1.28), encoded by SLC25A20.
- tetradecenoylcarnitine(5) [mitochondria] -> tetradecenoylcarnitine(5) [cytosol]. Transport into the Mitochondria (Carnitine) (reversible) (EC 2.7.1.28), encoded by SLC25A20.
- CoA + tetradecenoylcarnitine(5) -> pmet_C140CPT1_REV in the cytosol. Production of Myristoylcarnitine (reversible) (arm), encoded by CPT1A or CPT1B.
- 0.0057438 prot_P50416 [extracellular] + pmet_C140CPT1_REV [cytosol] -> L-carnitine [cytosol] + myristoyl-CoA [cytosol]. Production of Myristoylcarnitine (reversible) (No1), encoded by CPT1A.
- L-carnitine + 3-Hydroxy Tetradecenoyl-7 Coenzyme A -> pmet_C141OHc in the cytosol. Production of 3-Hydroxytetradecenoyl Carnitine (arm), encoded by CPT1A or CPT1B.
- 0.0057438 prot_P50416 [extracellular] + pmet_C141OHc [cytosol] -> CoA [cytosol] + 3-Hydroxy Tetradecenoyl-7-Carnitine [cytosol]. Production of 3-Hydroxytetradecenoyl Carnitine (No1), encoded by CPT1A.
- CoA + 3-Hydroxy Tetradecenoyl-7-Carnitine -> pmet_C141OHc_REV in the cytosol. Production of 3-Hydroxytetradecenoyl Carnitine (reversible) (arm), encoded by CPT1A or CPT1B.
- 0.0057438 prot_P50416 [extracellular] + pmet_C141OHc_REV [cytosol] -> L-carnitine [cytosol] + 3-Hydroxy Tetradecenoyl-7 Coenzyme A [cytosol]. Production of 3-Hydroxytetradecenoyl Carnitine (reversible) (No1), encoded by CPT1A.
- 3-Hydroxy Tetradecenoyl-7 Coenzyme A [cytosol] -> 3-Hydroxy Tetradecenoyl-7 Coenzyme A [mitochondria]. Transport of 3-Hydroxytetradecenoyl Coenzyme A from Mitochondria into Cytosol (reversible), encoded by DBI.
- 3-Hydroxy Tetradecenoyl-7 Coenzyme A [mitochondria] -> 3-Hydroxy Tetradecenoyl-7 Coenzyme A [cytosol]. Transport of 3-Hydroxytetradecenoyl Coenzyme A from Mitochondria into Cytosol, encoded by DBI.
- L-carnitine + Tetradecadienoyl Coenzyme A -> pmet_C142CPT1 in the cytosol. Production of Tetradecadienoylcarnitine (arm), encoded by CPT1A or CPT1B.
- 0.0057438 prot_P50416 [extracellular] + pmet_C142CPT1 [cytosol] -> CoA [cytosol] + Tetradecadienoyl Carnitine [cytosol]. Production of Tetradecadienoylcarnitine (No1), encoded by CPT1A.
- CoA + Tetradecadienoyl Carnitine -> pmet_C142CPT1_REV in the cytosol. Production of Tetradecadienoylcarnitine (reversible) (arm), encoded by CPT1A or CPT1B.
- 0.0057438 prot_P50416 [extracellular] + pmet_C142CPT1_REV [cytosol] -> L-carnitine [cytosol] + Tetradecadienoyl Coenzyme A [cytosol]. Production of Tetradecadienoylcarnitine (reversible) (No1), encoded by CPT1A.
- L-carnitine + 3-Hydroxy Trans5,8Tetradecadienoyl Coenzyme A -> pmet_C142OHc in the cytosol. Production of 3-Hydroxytetradeca Dienoyl Carnitine (arm), encoded by CPT1A or CPT1B.
- 0.0057438 prot_P50416 [extracellular] + pmet_C142OHc [cytosol] -> CoA [cytosol] + 3-Hydroxy Trans5,8Tetradecadienoyl Carnitine [cytosol]. Production of 3-Hydroxytetradeca Dienoyl Carnitine (No1), encoded by CPT1A.
- CoA + 3-Hydroxy Trans5,8Tetradecadienoyl Carnitine -> pmet_C142OHc_REV in the cytosol. Production of 3-Hydroxytetradeca Dienoyl Carnitine (reversible) (arm), encoded by CPT1A or CPT1B.
- 0.0057438 prot_P50416 [extracellular] + pmet_C142OHc_REV [cytosol] -> L-carnitine [cytosol] + 3-Hydroxy Trans5,8Tetradecadienoyl Coenzyme A [cytosol]. Production of 3-Hydroxytetradeca Dienoyl Carnitine (reversible) (No1), encoded by CPT1A.
- 3-Hydroxy Trans5,8Tetradecadienoyl Coenzyme A [cytosol] -> 3-Hydroxy Trans5,8Tetradecadienoyl Coenzyme A [mitochondria]. Transport of 3-Hydroxytetradeca Dienoyl Coenzyme A from Mitochondria into Cytosol (reversible), encoded by DBI.
- 3-Hydroxy Trans5,8Tetradecadienoyl Coenzyme A [mitochondria] -> 3-Hydroxy Trans5,8Tetradecadienoyl Coenzyme A [cytosol]. Transport of 3-Hydroxytetradeca Dienoyl Coenzyme A from Mitochondria into Cytosol, encoded by DBI.
- L-carnitine + (S)-3-hydroxytetradecanoyl-CoA -> pmet_C14OHc in the cytosol. Production of 3-Hydroxytetradecanoylcarnitine (arm), encoded by CPT1A or CPT1B.
- 0.0057438 prot_P50416 [extracellular] + pmet_C14OHc [cytosol] -> CoA [cytosol] + 3-Hydroxy-Tetradecanoyl Carnitine [cytosol]. Production of 3-Hydroxytetradecanoylcarnitine (No1), encoded by CPT1A.
- CoA + 3-Hydroxy-Tetradecanoyl Carnitine -> pmet_C14OHc_REV in the cytosol. Production of 3-Hydroxytetradecanoylcarnitine (reversible) (arm), encoded by CPT1A or CPT1B.
- 0.0057438 prot_P50416 [extracellular] + pmet_C14OHc_REV [cytosol] -> L-carnitine [cytosol] + (S)-3-hydroxytetradecanoyl-CoA [cytosol]. Production of 3-Hydroxytetradecanoylcarnitine (reversible) (No1), encoded by CPT1A.
- (S)-3-hydroxytetradecanoyl-CoA [cytosol] -> (S)-3-hydroxytetradecanoyl-CoA [mitochondria]. Transport of (S)-3-Hydroxytetradecanoyl Coenzyme A from Mitochondria into the Cytosol (reversible), encoded by DBI.
- (S)-3-hydroxytetradecanoyl-CoA [mitochondria] -> (S)-3-hydroxytetradecanoyl-CoA [cytosol]. Transport of (S)-3-Hydroxytetradecanoyl Coenzyme A from Mitochondria into the Cytosol, encoded by DBI.
- L-carnitine + 3-Hydroxyhexadecenoyl Coenzyme A -> pmet_C161OHc in the cytosol. Production of 3-Hydroxyhexadecenoylcarnitine (arm), encoded by CPT1A or CPT1B.
- 0.0057438 prot_P50416 [extracellular] + pmet_C161OHc [cytosol] -> CoA [cytosol] + 3-Hydroxyhexadecenoylcarnitine [cytosol]. Production of 3-Hydroxyhexadecenoylcarnitine (No1), encoded by CPT1A.
- CoA + 3-Hydroxyhexadecenoylcarnitine -> pmet_C161OHc_REV in the cytosol. Production of 3-Hydroxyhexadecenoylcarnitine (reversible) (arm), encoded by CPT1A or CPT1B.
- 0.0057438 prot_P50416 [extracellular] + pmet_C161OHc_REV [cytosol] -> L-carnitine [cytosol] + 3-Hydroxyhexadecenoyl Coenzyme A [cytosol]. Production of 3-Hydroxyhexadecenoylcarnitine (reversible) (No1), encoded by CPT1A.
- 3-Hydroxyhexadecenoyl Coenzyme A [cytosol] -> 3-Hydroxyhexadecenoyl Coenzyme A [mitochondria]. Transport of 3-Hydroxyhexadecenoylcoa from Mitochondria into the Cytosol (reversible), encoded by DBI.
- 3-Hydroxyhexadecenoyl Coenzyme A [mitochondria] -> 3-Hydroxyhexadecenoyl Coenzyme A [cytosol]. Transport of 3-Hydroxyhexadecenoylcoa from Mitochondria into the Cytosol, encoded by DBI.
- L-carnitine + 3-Hydroxy Trans7,10-Hexadecadienoyl Coenzyme A -> pmet_C162OHc in the cytosol. Production of 3-Hydroxy Hexadecadienoyl Carnitine (arm), encoded by CPT1A or CPT1B.
- 0.0057438 prot_P50416 [extracellular] + pmet_C162OHc [cytosol] -> CoA [cytosol] + 3-Hydroxy Trans7,10-Hexadecadienoyl Carnitine [cytosol]. Production of 3-Hydroxy Hexadecadienoyl Carnitine (No1), encoded by CPT1A.
- CoA + 3-Hydroxy Trans7,10-Hexadecadienoyl Carnitine -> pmet_C162OHc_REV in the cytosol. Production of 3-Hydroxy Hexadecadienoyl Carnitine (reversible) (arm), encoded by CPT1A or CPT1B.
- 0.0057438 prot_P50416 [extracellular] + pmet_C162OHc_REV [cytosol] -> L-carnitine [cytosol] + 3-Hydroxy Trans7,10-Hexadecadienoyl Coenzyme A [cytosol]. Production of 3-Hydroxy Hexadecadienoyl Carnitine (reversible) (No1), encoded by CPT1A.
- 3-Hydroxy Trans7,10-Hexadecadienoyl Coenzyme A [cytosol] -> 3-Hydroxy Trans7,10-Hexadecadienoyl Coenzyme A [mitochondria]. Transport of 3-Hydroxy Trans7, 10-Hexadecadienoylcoa from Mitochondria into Cytosol (reversible), encoded by DBI.
- 3-Hydroxy Trans7,10-Hexadecadienoyl Coenzyme A [mitochondria] -> 3-Hydroxy Trans7,10-Hexadecadienoyl Coenzyme A [cytosol]. Transport of 3-Hydroxy Trans7, 10-Hexadecadienoylcoa from Mitochondria into Cytosol, encoded by DBI.
- L-carnitine + Hexadecanedioyl Coenzyme A -> pmet_C16DCc in the cytosol. Production of Hexadecanedioylcarnitine (arm), encoded by CPT1A or CPT1B.
- 0.0057438 prot_P50416 [extracellular] + pmet_C16DCc [cytosol] -> CoA [cytosol] + Hexadecanedioic Acid Mono-L-Carnitine Ester [cytosol]. Production of Hexadecanedioylcarnitine (No1), encoded by CPT1A.
- CoA + Hexadecanedioic Acid Mono-L-Carnitine Ester -> pmet_C16DCc_REV in the cytosol. Production of Hexadecanedioylcarnitine (reversible) (arm), encoded by CPT1A or CPT1B.
- 0.0057438 prot_P50416 [extracellular] + pmet_C16DCc_REV [cytosol] -> L-carnitine [cytosol] + Hexadecanedioyl Coenzyme A [cytosol]. Production of Hexadecanedioylcarnitine (reversible) (No1), encoded by CPT1A.
- Hexadecanedioyl Coenzyme A [cytosol] -> Hexadecanedioyl Coenzyme A [endoplasmic reticulum]. Transport of Hexadecanedioyl Coa (reversible), encoded by DBI.
- Hexadecanedioyl Coenzyme A [endoplasmic reticulum] -> Hexadecanedioyl Coenzyme A [cytosol]. Transport of Hexadecanedioyl Coa, encoded by DBI.
- Hexadecanedioyl Coenzyme A [endoplasmic reticulum] -> Hexadecanedioyl Coenzyme A [peroxisome]. Transport of Hexadecanedioyl Coa, encoded by DBI.
- CoA [peroxisome] + H2O [peroxisome] + NAD+ [peroxisome] + O2 [peroxisome] + Hexadecanedioyl Coenzyme A [peroxisome] + 1.5288e-07 prot_Q08426 [extracellular] + 1.5288e-07 prot_Q15067 [extracellular] + 1.5288e-07 prot_P09110 [extracellular] + 1.5288e-07 prot_P51659 [extracellular] -> acetyl-CoA [peroxisome] + H+ [peroxisome] + H2O2 [peroxisome] + NADH [peroxisome] + Tetradecanedioyl Coenzyme A [peroxisome]. Fatty Acid Beta Oxidation (C16Dc->C14Dc), Peroxisomal (No1), encoded by ACAA1 and EHHADH and HSD17B4 and ACOX1.
- CoA [peroxisome] + H2O [peroxisome] + NAD+ [peroxisome] + O2 [peroxisome] + Tetradecanedioyl Coenzyme A [peroxisome] + 1.5288e-07 prot_Q08426 [extracellular] + 1.5288e-07 prot_Q15067 [extracellular] + 1.5288e-07 prot_P09110 [extracellular] + 1.5288e-07 prot_P51659 [extracellular] -> acetyl-CoA [peroxisome] + H+ [peroxisome] + H2O2 [peroxisome] + NADH [peroxisome] + Dodecanedioyl Coenzyme A [peroxisome]. Fatty Acid Beta Oxidation (C14Dc->C12Dc), Peroxisomal (No1), encoded by ACAA1 and EHHADH and HSD17B4 and ACOX1.
- H2O [peroxisome] + Dodecanedioyl Coenzyme A [peroxisome] + 1.5964e-07 prot_O14734 [extracellular] -> CoA [peroxisome] + H+ [peroxisome] + Dodecanedioic Acid [peroxisome]. Thioesterification of Dodecanedioyl Coenzyme A for Release into Cytosol (No1), encoded by ACOT8.
- CoA [peroxisome] + H2O [peroxisome] + NAD+ [peroxisome] + O2 [peroxisome] + Dodecanedioyl Coenzyme A [peroxisome] + 1.5288e-07 prot_Q08426 [extracellular] + 1.5288e-07 prot_Q15067 [extracellular] + 1.5288e-07 prot_P09110 [extracellular] + 1.5288e-07 prot_P51659 [extracellular] -> acetyl-CoA [peroxisome] + H+ [peroxisome] + H2O2 [peroxisome] + NADH [peroxisome] + Sebacoyl Coenzyme A [peroxisome]. Fatty Acid Beta Oxidation (C12Dc->C10Dc), Peroxisomal (No1), encoded by ACAA1 and EHHADH and HSD17B4 and ACOX1.
- acetyl-CoA [peroxisome] + (7Z,10Z,13Z,16Z)-docosatetraenoyl-CoA [peroxisome] + 0.00019841 prot_P09110 [extracellular] -> 3-oxo-all-cis-6,9,12,15,18-tetracosapentaenoyl-CoA [peroxisome] + CoA [peroxisome] + 2 H+ [peroxisome]. Acetyl Coenzyme A C-Acyltransferase (reversible) (No1), encoded by ACAA1.
- 3-oxo-all-cis-6,9,12,15,18-tetracosapentaenoyl-CoA [peroxisome] + CoA [peroxisome] + 2 H+ [peroxisome] + 1.8769e-05 prot_P09110 [extracellular] -> acetyl-CoA [peroxisome] + (7Z,10Z,13Z,16Z)-docosatetraenoyl-CoA [peroxisome]. Acetyl Coenzyme A C-Acyltransferase (No1), encoded by ACAA1.
- CoA + H2O + NAD+ + O2 + (7Z,10Z,13Z,16Z)-docosatetraenoyl-CoA -> pmet_FAOXC2242046x in the peroxisome. Beta Oxidation of Long Chain Fatty Acid (arm), encoded by (ACAA1 and HSD17B4 and ACOX1) or (ACAA1 and EHHADH and ACOX1).
- 1.4172e-06 prot_Q15067 [extracellular] + 1.4172e-06 prot_P09110 [extracellular] + 1.4172e-06 prot_P51659 [extracellular] + pmet_FAOXC2242046x [peroxisome] -> acetyl-CoA [peroxisome] + arachidonyl-CoA [peroxisome] + H+ [peroxisome] + H2O2 [peroxisome] + NADH [peroxisome]. Beta Oxidation of Long Chain Fatty Acid (No1), encoded by ACAA1 and HSD17B4 and ACOX1.
- arachidonyl-CoA [peroxisome] + L-carnitine [peroxisome] + 0.0057438 prot_P50416 [extracellular] + 0.0057438 prot_P23786 [extracellular] -> CoA [peroxisome] + arachidonyl-carnitine [peroxisome]. Palmitoyl Coenzyme A:L-Carnitine O-Palmitoyltransferase (No1), encoded by CPT1A and CPT2.
- 1.5288e-07 prot_Q08426 [extracellular] + 1.5288e-07 prot_Q15067 [extracellular] + 1.5288e-07 prot_P09110 [extracellular] + pmet_FAOXC2242046x [peroxisome] -> acetyl-CoA [peroxisome] + arachidonyl-CoA [peroxisome] + H+ [peroxisome] + H2O2 [peroxisome] + NADH [peroxisome]. Beta Oxidation of Long Chain Fatty Acid (No2), encoded by ACAA1 and EHHADH and ACOX1.
- CoA [peroxisome] + H2O [peroxisome] + NAD+ [peroxisome] + O2 [peroxisome] + Sebacoyl Coenzyme A [peroxisome] + 1.5288e-07 prot_Q08426 [extracellular] + 1.5288e-07 prot_Q15067 [extracellular] + 1.5288e-07 prot_P09110 [extracellular] + 1.5288e-07 prot_P51659 [extracellular] -> acetyl-CoA [peroxisome] + H+ [peroxisome] + H2O2 [peroxisome] + NADH [peroxisome] + Suberyl Coenzyme A [peroxisome]. Fatty Acid Beta Oxidation (C10Dc->C8Dc) (No1), encoded by ACAA1 and EHHADH and HSD17B4 and ACOX1.
- CoA [peroxisome] + H2O [peroxisome] + NAD+ [peroxisome] + O2 [peroxisome] + Suberyl Coenzyme A [peroxisome] + 1.5288e-07 prot_Q08426 [extracellular] + 1.5288e-07 prot_Q15067 [extracellular] + 1.5288e-07 prot_P09110 [extracellular] + 1.5288e-07 prot_P51659 [extracellular] -> acetyl-CoA [peroxisome] + H+ [peroxisome] + H2O2 [peroxisome] + NADH [peroxisome] + Adipoyl Coenzyme A [peroxisome]. Fatty Acid Beta Oxidation (C8Dc->C6Dc), Peroxisomal (No1), encoded by ACAA1 and EHHADH and HSD17B4 and ACOX1.
- L-carnitine [peroxisome] + Adipoyl Coenzyme A [peroxisome] + 0.00075689 prot_Q9UKG9 [extracellular] -> CoA [peroxisome] + Adipoyl Carnitine [peroxisome]. Production of Adipoyl Carnitine (No1), encoded by CROT.
- Adipoyl Carnitine [peroxisome] -> Adipoyl Carnitine [cytosol]. Transport of Adipoyl Carnitine into Cytosol, encoded by SLC25A20.
- Adipoyl Carnitine [cytosol] -> Adipoyl Carnitine [peroxisome]. Transport of Adipoyl Carnitine into Cytosol (reversible), encoded by SLC25A20.
- CoA [peroxisome] + Adipoyl Carnitine [peroxisome] + 0.00075689 prot_Q9UKG9 [extracellular] -> L-carnitine [peroxisome] + Adipoyl Coenzyme A [peroxisome]. Production of Adipoyl Carnitine (reversible) (No1), encoded by CROT.
- H2O [peroxisome] + Adipoyl Coenzyme A [peroxisome] + 1.5964e-07 prot_O14734 [extracellular] -> CoA [peroxisome] + H+ [peroxisome] + Adipic Acid [peroxisome]. Thioesterification of Adipoyl Coenzyme A for Release into Cytosol (No1), encoded by ACOT8.
- CoA [peroxisome] + H2O [peroxisome] + NAD+ [peroxisome] + O2 [peroxisome] + Adipoyl Coenzyme A [peroxisome] + 1.5288e-07 prot_Q08426 [extracellular] + 1.5288e-07 prot_Q15067 [extracellular] + 1.5288e-07 prot_P09110 [extracellular] + 1.5288e-07 prot_P51659 [extracellular] -> acetyl-CoA [peroxisome] + H+ [peroxisome] + H2O2 [peroxisome] + NADH [peroxisome] + succinyl-CoA [peroxisome]. Fatty Acid Beta Oxidation (C6Dc->C4Dc), Peroxisomal (No1), encoded by ACAA1 and EHHADH and HSD17B4 and ACOX1.
- L-carnitine [peroxisome] + succinyl-CoA [peroxisome] + 0.00075689 prot_Q9UKG9 [extracellular] -> CoA [peroxisome] + Succinyl Carnitine [peroxisome]. Production of Succinyl Carnitine (No1), encoded by CROT.
- Succinyl Carnitine [peroxisome] -> Succinyl Carnitine [cytosol]. Transport of Succinyl Carnitine into Cytosol, encoded by SLC25A20.
- Succinyl Carnitine [cytosol] -> Succinyl Carnitine [peroxisome]. Transport of Succinyl Carnitine into Cytosol (reversible), encoded by SLC25A20.
- CoA [peroxisome] + Succinyl Carnitine [peroxisome] + 0.00075689 prot_Q9UKG9 [extracellular] -> L-carnitine [peroxisome] + succinyl-CoA [peroxisome]. Production of Succinyl Carnitine (reversible) (No1), encoded by CROT.
- L-carnitine + 4,8 Dimethylnonanoyl Coenzyme A -> pmet_CSNAT2x in the peroxisome. Carnitine Dimethyl Nonanoyl Transferase, Revsible, Peroxisomal (arm), encoded by CROT or CRAT.
- 0.00075689 prot_Q9UKG9 [extracellular] + pmet_CSNAT2x [peroxisome] -> CoA [peroxisome] + 4,8-dimethylnonanoylcarnitine [peroxisome]. Carnitine Dimethyl Nonanoyl Transferase, Revsible, Peroxisomal (No1), encoded by CROT.
- CoA + 4,8-dimethylnonanoylcarnitine -> pmet_CSNAT2x_REV in the peroxisome. Carnitine Dimethyl Nonanoyl Transferase, Revsible, Peroxisomal (reversible) (arm), encoded by CROT or CRAT.
- 0.00075689 prot_Q9UKG9 [extracellular] + pmet_CSNAT2x_REV [peroxisome] -> L-carnitine [peroxisome] + 4,8 Dimethylnonanoyl Coenzyme A [peroxisome]. Carnitine Dimethyl Nonanoyl Transferase, Revsible, Peroxisomal (reversible) (No1), encoded by CROT.
- L-carnitine [peroxisome] + palmitoyl-CoA [peroxisome] + 0.0057438 prot_P50416 [extracellular] + 0.0057438 prot_P23786 [extracellular] -> CoA [peroxisome] + L-palmitoylcarnitine [peroxisome]. Palmitoyl Coenzyme A:L-Carnitine O-Palmitoyltransferase (No1), encoded by CPT1A and CPT2.
- CoA [peroxisome] + L-palmitoylcarnitine [peroxisome] + 0.0057438 prot_P50416 [extracellular] + 0.0057438 prot_P23786 [extracellular] -> L-carnitine [peroxisome] + palmitoyl-CoA [peroxisome]. Palmitoyl Coenzyme A:L-Carnitine O-Palmitoyltransferase (reversible) (No1), encoded by CPT1A and CPT2.
- L-carnitine [peroxisome] + linoleoyl-CoA [peroxisome] + 0.0057438 prot_P50416 [extracellular] + 0.0057438 prot_P23786 [extracellular] -> CoA [peroxisome] + linoleic-carnitine [peroxisome]. Palmitoyl Coenzyme A:L-Carnitine O-Palmitoyltransferase (No1), encoded by CPT1A and CPT2.
- L-carnitine [peroxisome] + Dodecanedioyl Coenzyme A [peroxisome] + 0.00075689 prot_Q9UKG9 [extracellular] -> CoA [peroxisome] + Dodecanedioyl Carnitine [peroxisome]. Production of Dodecanedioyl Carnitine (No1), encoded by CROT.
- Dodecanedioyl Carnitine [peroxisome] -> Dodecanedioyl Carnitine [cytosol]. Transport of Dodecanedioyl Carnitine into Cytosol, encoded by SLC25A20.
- Dodecanedioyl Carnitine [cytosol] -> Dodecanedioyl Carnitine [peroxisome]. Transport of Dodecanedioyl Carnitine into Cytosol (reversible), encoded by SLC25A20.
- CoA [peroxisome] + Dodecanedioyl Carnitine [peroxisome] + 0.00075689 prot_Q9UKG9 [extracellular] -> L-carnitine [peroxisome] + Dodecanedioyl Coenzyme A [peroxisome]. Production of Dodecanedioyl Carnitine (reversible) (No1), encoded by CROT.
- L-carnitine [peroxisome] + Sebacoyl Coenzyme A [peroxisome] + 0.00075689 prot_Q9UKG9 [extracellular] -> CoA [peroxisome] + Sebacoyl Carnitine [peroxisome]. Production of Sebacoyl Carnitine (No1), encoded by CROT.
- CoA [peroxisome] + Sebacoyl Carnitine [peroxisome] + 0.00075689 prot_Q9UKG9 [extracellular] -> L-carnitine [peroxisome] + Sebacoyl Coenzyme A [peroxisome]. Production of Sebacoyl Carnitine (reversible) (No1), encoded by CROT.
- L-carnitine [peroxisome] + Suberyl Coenzyme A [peroxisome] + 0.00075689 prot_Q9UKG9 [extracellular] -> CoA [peroxisome] + Suberyl Carnitine [peroxisome]. Production of Suberyl Carnitine (No1), encoded by CROT.
- Suberyl Carnitine [peroxisome] -> Suberyl Carnitine [cytosol]. Transport of Suberyl Carnitine into Cytosol, encoded by SLC25A20.
- Suberyl Carnitine [cytosol] -> Suberyl Carnitine [peroxisome]. Transport of Suberyl Carnitine into Cytosol (reversible), encoded by SLC25A20.
- CoA [peroxisome] + Suberyl Carnitine [peroxisome] + 0.00075689 prot_Q9UKG9 [extracellular] -> L-carnitine [peroxisome] + Suberyl Coenzyme A [peroxisome]. Production of Suberyl Carnitine (reversible) (No1), encoded by CROT.
- H2O [peroxisome] + Suberyl Coenzyme A [peroxisome] + 1.5964e-07 prot_O14734 [extracellular] -> CoA [peroxisome] + H+ [peroxisome] + Suberic Acid [peroxisome]. Thioesterification of Suberyl Coenzyme A for Release into Cytosol (No1), encoded by ACOT8.
- H2O + O2 + Suberyl Coenzyme A -> pmet_3OHSUBCOAx in the peroxisome. Formation of 3-Hydoxy-Suberyl Coa (arm), encoded by (EHHADH and ACOX1) or (ECH1 and ACOX1).
- 1.5288e-07 prot_Q08426 [extracellular] + 1.5288e-07 prot_Q15067 [extracellular] + pmet_3OHSUBCOAx [peroxisome] -> H2O2 [peroxisome] + 3-Hydoxy-Suberyl Coenzyme A [peroxisome]. Formation of 3-Hydoxy-Suberyl Coa (No1), encoded by EHHADH and ACOX1.
- 12.8601 prot_Q15067 [extracellular] + 12.8601 prot_Q13011 [extracellular] + pmet_3OHSUBCOAx [peroxisome] -> H2O2 [peroxisome] + 3-Hydoxy-Suberyl Coenzyme A [peroxisome]. Formation of 3-Hydoxy-Suberyl Coa (No2), encoded by ECH1 and ACOX1.
- CoA + Suberyl Carnitine -> pmet_C8DCc_REV in the cytosol. Production of Suberylcarnitine (reversible) (arm), encoded by CPT1A or CPT1B.
- 0.0057438 prot_P50416 [extracellular] + pmet_C8DCc_REV [cytosol] -> L-carnitine [cytosol] + Suberyl Coenzyme A [cytosol]. Production of Suberylcarnitine (reversible) (No1), encoded by CPT1A.
- L-carnitine + 3-Hydroxyhexadecanoyl Coenzyme A -> pmet_C16OHc in the cytosol. Production of 3-Hydroxyhexadecanoylcarnitinec (arm), encoded by CPT1A or CPT1B.
- 0.0057438 prot_P50416 [extracellular] + pmet_C16OHc [cytosol] -> CoA [cytosol] + 3-Hydroxyhexadecanoylcarnitine [cytosol]. Production of 3-Hydroxyhexadecanoylcarnitinec (No1), encoded by CPT1A.
- CoA + 3-Hydroxyhexadecanoylcarnitine -> pmet_C16OHc_REV in the cytosol. Production of 3-Hydroxyhexadecanoylcarnitinec (reversible) (arm), encoded by CPT1A or CPT1B.
- 0.0057438 prot_P50416 [extracellular] + pmet_C16OHc_REV [cytosol] -> L-carnitine [cytosol] + 3-Hydroxyhexadecanoyl Coenzyme A [cytosol]. Production of 3-Hydroxyhexadecanoylcarnitinec (reversible) (No1), encoded by CPT1A.
- 3-Hydroxyhexadecanoyl Coenzyme A [cytosol] -> 3-Hydroxyhexadecanoyl Coenzyme A [mitochondria]. Transport of 3-Hydroxyhexadecanoylcoa from Mitochondria into the Cytosol (reversible), encoded by DBI.
- 3-Hydroxyhexadecanoyl Coenzyme A [mitochondria] -> 3-Hydroxyhexadecanoyl Coenzyme A [cytosol]. Transport of 3-Hydroxyhexadecanoylcoa from Mitochondria into the Cytosol, encoded by DBI.
- L-carnitine + 3-Hydroxyoctadecadienoyl Coenzyme A -> pmet_C182OHc in the cytosol. Production of 3-Hydroxyoctadecadienoylcarnitine (arm), encoded by CPT1A or CPT1B.
- 0.0057438 prot_P50416 [extracellular] + pmet_C182OHc [cytosol] -> CoA [cytosol] + 3-Hydroxyoctadecadienoylcarnitine [cytosol]. Production of 3-Hydroxyoctadecadienoylcarnitine (No1), encoded by CPT1A.
- CoA + 3-Hydroxyoctadecadienoylcarnitine -> pmet_C182OHc_REV in the cytosol. Production of 3-Hydroxyoctadecadienoylcarnitine (reversible) (arm), encoded by CPT1A or CPT1B.
- 0.0057438 prot_P50416 [extracellular] + pmet_C182OHc_REV [cytosol] -> L-carnitine [cytosol] + 3-Hydroxyoctadecadienoyl Coenzyme A [cytosol]. Production of 3-Hydroxyoctadecadienoylcarnitine (reversible) (No1), encoded by CPT1A.
- 3-Hydroxyoctadecadienoyl Coenzyme A [cytosol] -> 3-Hydroxyoctadecadienoyl Coenzyme A [mitochondria]. Transport of 3-Hydroxyoctadecadienoyl Coenzyme A from Mitochondria into Cytosol (reversible), encoded by DBI.
- 3-Hydroxyoctadecadienoyl Coenzyme A [mitochondria] -> 3-Hydroxyoctadecadienoyl Coenzyme A [cytosol]. Transport of 3-Hydroxyoctadecadienoyl Coenzyme A from Mitochondria into Cytosol, encoded by DBI.
- L-carnitine + (S)-3-Hydroxyoctadecanoyl Coenzyme A -> pmet_C18OHc in the cytosol. Production of 3-Hydroxyoctadecanoylcarnitine (arm), encoded by CPT1A or CPT1B.
- 0.0057438 prot_P50416 [extracellular] + pmet_C18OHc [cytosol] -> CoA [cytosol] + 3-Hydroxyoctadecanoyl Carnitine [cytosol]. Production of 3-Hydroxyoctadecanoylcarnitine (No1), encoded by CPT1A.
- CoA + 3-Hydroxyoctadecanoyl Carnitine -> pmet_C18OHc_REV in the cytosol. Production of 3-Hydroxyoctadecanoylcarnitine (reversible) (arm), encoded by CPT1A or CPT1B.
- 0.0057438 prot_P50416 [extracellular] + pmet_C18OHc_REV [cytosol] -> L-carnitine [cytosol] + (S)-3-Hydroxyoctadecanoyl Coenzyme A [cytosol]. Production of 3-Hydroxyoctadecanoylcarnitine (reversible) (No1), encoded by CPT1A.
- (S)-3-Hydroxyoctadecanoyl Coenzyme A [cytosol] -> (S)-3-Hydroxyoctadecanoyl Coenzyme A [mitochondria]. Transport of (S)-3-Hydroxyoctadecanoyl Coenzyme A from Mitochondria into the Cytosol (reversible), encoded by DBI.
- (S)-3-Hydroxyoctadecanoyl Coenzyme A [mitochondria] -> (S)-3-Hydroxyoctadecanoyl Coenzyme A [cytosol]. Transport of (S)-3-Hydroxyoctadecanoyl Coenzyme A from Mitochondria into the Cytosol, encoded by DBI.
- L-carnitine + (R)-3-hydroxybutanoyl-CoA -> pmet_C4OHc in the cytosol. Production of 3-Hydroxybytyryl Carnitinec (arm), encoded by CPT1A or CPT1B.
- 0.0057438 prot_P50416 [extracellular] + pmet_C4OHc [cytosol] -> CoA [cytosol] + 3-Hydroxy Butyryl Carnitine [cytosol]. Production of 3-Hydroxybytyryl Carnitinec (No1), encoded by CPT1A.
- CoA + 3-Hydroxy Butyryl Carnitine -> pmet_C4OHc_REV in the cytosol. Production of 3-Hydroxybytyryl Carnitinec (reversible) (arm), encoded by CPT1A or CPT1B.
- 0.0057438 prot_P50416 [extracellular] + pmet_C4OHc_REV [cytosol] -> L-carnitine [cytosol] + (R)-3-hydroxybutanoyl-CoA [cytosol]. Production of 3-Hydroxybytyryl Carnitinec (reversible) (No1), encoded by CPT1A.
- (R)-3-hydroxybutanoyl-CoA [cytosol] -> (R)-3-hydroxybutanoyl-CoA [mitochondria]. Transport of (R)-3-Hydroxybutanoyl Coenzyme A into Cytosol (reversible), encoded by DBI.
- (R)-3-hydroxybutanoyl-CoA [mitochondria] -> (R)-3-hydroxybutanoyl-CoA [cytosol]. Transport of (R)-3-Hydroxybutanoyl Coenzyme A into Cytosol, encoded by DBI.
- L-carnitine + tiglyl-CoA -> pmet_C51CPT1 in the cytosol. Production of Tiglylcarnitine (arm), encoded by CPT1A or CPT1B.

Subsystem: Fatty acid oxidation